Cardiolipin Biosynthesis CL(14:0/14:0/22:0/25:0) (SMP0199081)

Organism: Homo sapiens
Category: Metabolite Pathway / Metabolic

Summary:
Cardiolipin (CL) is an important component of the inner mitochondrial membrane where it constitutes about 20% of the total lipid composition. It is essential for the optimal function of numerous enzymes that are involved in mitochondrial energy metabolism (Wikipedia). Cardiolipin biosynthesis occurs mainly in the mitochondria, but there also exists an alternative synthesis route for CDP-diacylglycerol that takes place in the endoplasmic reticulum. This second route may supplement this pathway. All membrane-localized enzymes are coloured dark green in the image. First, dihydroxyacetone phosphate (or glycerone phosphate) from glycolysis is used by the cytosolic enzyme glycerol-3-phosphate dehydrogenase [NAD(+)] to synthesize sn-glycerol 3-phosphate. Second, the mitochondrial outer membrane enzyme glycerol-3-phosphate acyltransferase esterifies an acyl-group to the sn-1 position of sn-glycerol 3-phosphate to form 1-acyl-sn-glycerol 3-phosphate (lysophosphatidic acid or LPA). Third, the enzyme 1-acyl-sn-glycerol-3-phosphate acyltransferase converts LPA into phosphatidic acid (PA or 1,2-diacyl-sn-glycerol 3-phosphate) by esterifying an acyl-group to the sn-2 position of the glycerol backbone. PA is then transferred to the inner mitochondrial membrane to continue cardiolipin synthesis. Fourth, magnesium-dependent phosphatidate cytidylyltransferase catalyzes the conversion of PA into CDP-diacylglycerol. Fifth, CDP-diacylglycerol--glycerol-3-phosphate 3-phosphatidyltransferase synthesizes phosphatidylglycerophosphate (PGP). Sixth, phosphatidylglycerophosphatase and protein-tyrosine phosphatase dephosphorylates PGP to form phosphatidylglycerol (PG). Last, cardiolipin synthase catalyzes the synthesis of cardiolipin by transferring a phosphatidyl group from a second CDP-diacylglycerol to PG. It requires a divalent metal cation cofactor.

Reactions among these elements:
1. Dihydroxyacetone phosphate + NADH => Glycerol 3-phosphate + NAD; catalysed by Glycerol-3-phosphate dehydrogenase [NAD(+)], cytoplasmic (GPD1)
2. CDP-DG(14:0/14:0) + Glycerol 3-phosphate => PGP(14:0/14:0) + Cytidine monophosphate; catalysed by CDP-diacylglycerol--glycerol-3-phosphate 3-phosphatidyltransferase, mitochondrial
3. Tetradecanoyl-CoA  + Glycerol 3-phosphate => Coenzyme A + LysoPA(14:0/0:0); catalysed by Glycerol-3-phosphate acyltransferase (GPAM), glycerol-3-phosphate acyltransferase
4. LysoPA(14:0/0:0) + Tetradecanoyl-CoA  => Coenzyme A + PA(14:0/14:0); catalysed by 1-Acyl-sn-glycerol-3-phosphate acyltransferase epsilon

Proteins:
Glycerol-3-phosphate dehydrogenase [NAD(+)], cytoplasmic (GPD1, P21695); 1-Acyl-sn-glycerol-3-phosphate acyltransferase epsilon (AGPAT5, Q9NUQ2); Phosphatidate cytidylyltransferase 2 (CDS2, O95674); CDP-diacylglycerol--glycerol-3-phosphate 3-phosphatidyltransferase, mitochondrial (PGS1, Q32NB8); Phosphatidylglycerophosphatase and protein-tyrosine phosphatase 1 (PTPMT1, Q8WUK0); Cardiolipin synthase (CRLS1, Q9UJA2); Glycerol-3-phosphate acyltransferase

Genes in the diagram:
GPAM

Metabolites:
CDP-DG(14:0/14:0); CDP-DG(22:0/25:0); Coenzyme A; Cytidine monophosphate; Cytidine triphosphate; Dihydroxyacetone phosphate; Glycerol 3-phosphate; Hydrogen Ion; LysoPA(14:0/0:0); NAD; NADH; PA(14:0/14:0); PG(16:0/16:0); PGP(14:0/14:0); Phosphate; Pyrophosphate; Tetradecanoyl-CoA ; Water

References:
PMID 16678169, PMID 21173190, PMID 22409430, PMID 16460752, PMID 24549054, PMID 7772607, PMID 14702039, PMID 17974005